One subsystem of B22L (wtscott31/megasphaera-mjr8396c-gem), a genome-scale metabolic model of an organism or community that the file does not name: 7 reactions and 3 genes.

1. 7,8-dihydropteroate:L-glutamate ligase (ADP-forming), EC 6.3.2.12
   ATP + L-Glutamate + Dihydropteroate => Phosphate + H+ + ADP + Dihydrofolate  (cytosol)
   Genes: NZ_CP007443_1_1150

2. Tetrahydrofolate:L-glutamate gamma-ligase (ADP-forming), EC 6.3.2.17
   ATP + L-Glutamate + Tetrahydrofolate => Phosphate + H+ + ADP + THF-L-glutamate  (cytosol)
   Genes: NZ_CP007443_1_1150

3. Formate:tetrahydrofolate ligase (ADP-forming), EC 6.3.4.3
   ATP + Formate + Tetrahydrofolate => Phosphate + ADP + 10-Formyltetrahydrofolate  (cytosol)
   Genes: NZ_CP007443_1_178

4. 10-Formyltetrahydrofolate:L-glutamate ligase (ADP-forming), EC 6.3.2.12
   ATP + L-Glutamate + 10-Formyltetrahydrofolate => Phosphate + H+ + ADP + 10-Formyl-THF-L-glutamate  (cytosol)
   Genes: NZ_CP007443_1_1150

5. 10-Formyltetrahydrofolyl L-glutamate:L-glutamate gamma-ligase (ADP-forming), EC 6.3.2.17
   ATP + L-Glutamate + 10-Formyl-THF-L-glutamate => Phosphate + H+ + ADP + 10-Formyl-THF-polyglutamate  (cytosol)
   Genes: NZ_CP007443_1_1150

6. 5,10-Methylenetetrahydrofolate:glycine hydroxymethyltransferase, EC 2.1.2.1
   H2O + Glycine + 5-10-Methylenetetrahydrofolate <=> L-Serine + Tetrahydrofolate  (cytosol)
   Genes: NZ_CP007443_1_959

7. 5,10-methylenetetrahydromethanopterin:glycine hydroxymethyltransferase, EC 2.1.2.1
   L-Serine + H4MPT => H2O + Glycine + 5,10-Methylenetetrahydromethanopterin  (cytosol)
   Genes: NZ_CP007443_1_959 Closed in the default model.

Genes: NZ_CP007443_1_1150, NZ_CP007443_1_178, NZ_CP007443_1_959

Subsystem: folate polyglutamylation